One subsystem of AGORA2 Escherichia coli KTE38, a genome-scale metabolic model of Escherichia coli KTE38, version 2.01: 21 reactions and 16 genes.

1. adenosylcobinamide amidohydrolase, EC 3.5.1.90
   adenosyl-cobyric acid + 1-Aminopropan-2-ol <-> Adenosyl cobinamide + H2O  (cytosol)
   Genes: WP_016235985.1
   MetaNetX MNXR81558

2. Adenosyl cobinamide kinase, EC 2.7.1.156
   Adenosyl cobinamide + ATP -> Adenosyl cobinamide phosphate + ADP + H+  (cytosol)
   Genes: WG7_RS09330 or (WP_001570928.1 or WG7_RS25215)
   MetaNetX MNXR81559

3. Adenosyl cobinamide phosphate guanyltransferase, EC 2.7.1.156
   Adenosyl cobinamide phosphate + GTP + H+ -> Adenosine-GDP-cobinamide + Diphosphate  (cytosol)
   Genes: 1169355.3.2146_35.peg
   MetaNetX MNXR356

4. Adenosylcobalamin 5-phosphate synthase, EC 3.1.3.73
   Adenosine-GDP-cobinamide + N1-(alpha-D-ribosyl)-5,6-dimethylbenzimidazole -> Adenosylcobalamin + GMP + H+  (cytosol)
   Genes: 1169355.3.2145_37.peg
   MetaNetX MNXR81563

5. cob(I)alamin adenosyltransferase, EC 2.5.1.17
   ATP + Cob(I)alamin + H+ <-> Adenosylcobalamin + triphosphate(5-)  (cytosol)
   MetaNetX MNXR81874

6. Cobinamide adenyltransferase, EC 2.5.1.17
   ATP + Cobinamide + H+ <-> Adenosyl cobinamide + triphosphate(5-)  (cytosol)
   Genes: WG7_RS15145 or WG7_RS13230
   MetaNetX MNXR81868

7. Adenosyl cobinamide kinase (GTP), EC 2.7.1.156
   Adenosyl cobinamide + GTP -> Adenosyl cobinamide phosphate + GDP + H+  (cytosol)
   Genes: WG7_RS09330 or (WG7_RS25215 or WP_001570928.1)
   MetaNetX MNXR85460

8. adenosylcobinamide-phosphate synthase, EC 6.3.1.10
   adenosyl-cobyric acid + 1-Aminopropan-2-ol + ATP -> Adenosyl cobinamide + ADP + H+ + phosphate  (cytosol)
   Genes: 1169355.3.2472.peg
   MetaNetX MNXR81553

9. adenosylcobinamide-phosphate synthase, EC 6.3.1.10
   adenosyl-cobyric acid + D-1-Aminopropan-2-ol O-phosphate + ATP -> Adenosyl cobinamide phosphate + ADP + H+ + phosphate  (cytosol)
   Genes: 1169355.3.2472.peg
   MetaNetX MNXR469

10. precorrin-4 C11-methyltransferase, EC 2.1.1.133
   S-Adenosyl-L-methionine + cobalt-precorrin 4 -> S-Adenosyl-L-homocysteine + cobalt-precorrin 5 + H+  (cytosol)
   MetaNetX MNXR68568

11. S adenosyl L methionine precorrin 1 C methyltransferase
   S-Adenosyl-L-methionine + Precorrin 1 <-> S-Adenosyl-L-homocysteine + dihydrosirohydrochlorin  (cytosol)
   Genes: WG7_RS24455
   MetaNetX MNXR6043

12. S adenosyl L methionine uroporphyrinogen III C methyltransferase
   S-Adenosyl-L-methionine + Uroporphyrinogen III <-> S-Adenosyl-L-homocysteine + H+ + Precorrin 1  (cytosol)
   Genes: WG7_RS24455
   MetaNetX MNXR5475

13. sirohydrochlorin dehydrogenase (NAD), EC 1.3.1.76, 2.1.1.107
   dihydrosirohydrochlorin + NAD+ -> H+ + NADH + sirohydrochlorin  (cytosol)
   Genes: 1169355.3.4204_1_2.peg or 1169355.3.4204_1_2.peg
   MetaNetX MNXR69898

14. sirohydrochlorin ferrochelatase, EC 2.1.1.107, 1.3.1.76, 4.99.1.4
   Fe2+ + sirohydrochlorin -> 3 H+ + Siroheme  (cytosol)
   Genes: WG7_RS24455
   MetaNetX MNXR69900

15. precorrin-5 C1-methyltransferase, EC 2.1.1.-
   S-Adenosyl-L-methionine + cobalt-precorrin 5 + H2O -> Acetaldehyde + S-Adenosyl-L-homocysteine + cobalt-precorrin 6 + H+  (cytosol)
   MetaNetX MNXR68569

16. Oxygen Independent coproporphyrinogen-III oxidase, EC 1.3.99.22
   2 S-Adenosyl-L-methionine + Coproporphyrinogen III -> 2 CO2 + 2 5-Deoxyadenosine + 2 L-methionine + Protoporphyrinogen IX  (cytosol)
   Genes: WG7_RS21685
   MetaNetX MNXR1273

17. protoporphyrinogen oxidase (anaerobic), EC 1.3.3.4
   3 Fumarate + Protoporphyrinogen IX -> Protoporphyrin + 3 Succinate  (cytosol)
   Genes: WG7_RS21765
   MetaNetX MNXR69778

18. cob(II)yrinic acid a,c-diamide reductase, EC 1.16.8.1
   2 Cob(II)yrinate a,c diamide + NADH -> 2 Cob(I)yrinate a,c diamide + H+ + NAD+  (cytosol)
   MetaNetX MNXR71302

19. cob(I)yrinic acid a,c-diamide adenosyltransferase, EC 2.5.1.17
   ATP + Cob(I)yrinate a,c diamide + H+ -> Adenosyl cobyrinate diamide + triphosphate(5-)  (cytosol)
   Genes: 1169355.3.1310_29.peg or 1169355.3.903_31.peg
   MetaNetX MNXR82082

20. L threonine kinase, EC 2.7.1.177
   ATP + L-threonine -> ADP + H+ + L-Threonine O-3-phosphate  (cytosol)
   MetaNetX MNXR27465

21. alpha-ribazole 5-phosphate phosphatase, EC 3.1.3.-
   N1-(5-Phospho-alpha-D-ribosyl)-5,6-dimethylbenzimidazole + H2O -> phosphate + N1-(alpha-D-ribosyl)-5,6-dimethylbenzimidazole  (cytosol)
   Genes: WG7_RS15475
   MetaNetX MNXR4671

Genes: 1169355.3.2146_35.peg, WP_016235985.1, 1169355.3.2472.peg, WG7_RS09330, WP_001570928.1, WG7_RS25215, 1169355.3.2145_37.peg, WG7_RS15145, WG7_RS13230, WG7_RS21685, 1169355.3.1310_29.peg, 1169355.3.903_31.peg, WG7_RS24455, WG7_RS21765, WG7_RS15475, 1169355.3.4204_1_2.peg

Subsystem: Vitamin B12 metabolism